One subsystem of EMBL GEMs Gordonia terrae 3612, a genome-scale metabolic model of Gordonia terrae 3612: 18 reactions and 12 genes.
The model file names no subsystems; reactions are grouped by the subsystem or pathway that their identifiers have in BiGG, VMH, KEGG or MetaCyc, so a group may be only a fragment of its pathway.

- O2 + Catechol → 2-Hydroxymuconate semialdehyde in the cytosol. Catechol 2 3 dioxygenase (EC 1.13.11.2), encoded by BCM27_RS21870 [WP_004022303_1].
- H2O + NAD+ + 2-Hydroxymuconate semialdehyde → 3 H+ + NADH + 2-Hydroxymuconate in the cytosol. 2 Hydroxymuconate semialdehyde (EC 1.2.1.85), encoded by BCM27_RS21885 [WP_004022307_1].
- 2-Hydroxymuconate ⇌ 4-oxalocrotonate in the cytosol. 4 oxalocrotonate tautomerase (EC 5.3.2.6), encoded by BCM27_RS21910 [WP_081487025_1].
- H+ + 4-oxalocrotonate → CO2 + 2-Oxopent-4-enoate in the cytosol. 4 oxalocrotonate decarboxylase, encoded by trhA [WP_004019368_1].
- H2O + 2-Hydroxymuconate semialdehyde → Formate + 2 H+ + 2-Oxopent-4-enoate in the cytosol. 2 hydroxymuconic semi aldehyde (EC 3.7.1.9), encoded by BCM27_RS25350 [WP_004023286_1].
- H+ + NADH + O2 + P-methyltoluene → H2O + NAD+ + 4-methylbenzyl alcohol in the cytosol. Toluene monooxygenase  pWW0 (EC 1.14.13.-), encoded by BCM27_RS14965 [WP_004019855_1] and BCM27_RS21935 [WP_004022317_1].
- NAD+ + 4-methylbenzyl alcohol → H+ + NADH + P-methylbenzaldehyde in the cytosol. Benzyl alcohol dehydrogenase (EC 1.1.1.90), encoded by BCM27_RS04520 [WP_004023266_1].
- H2O + NAD+ + P-methylbenzaldehyde → 2 H+ + NADH + P-toluate in the cytosol. Benzaldehyde dehydrogenase (EC 1.2.1.28, 1.2.1.3, 1.2.1.7), no gene assigned.
- H+ + NADH + O2 + P-toluate → NAD+ + Cis-1,2-Dihydroxy-4-methylcyclohexa-3,5-diene-1-carboxylate in the cytosol. Benzoate 1 2 dioxygenase (EC 1.14.12.-), encoded by benC [WP_004022249_1] and WP_085944174.1.
- NAD+ + Cis-1,2-Dihydroxy-4-methylcyclohexa-3,5-diene-1-carboxylate → CO2 + NADH + 4-Methylcatechol in the cytosol. 1 2 dihydrodihydroxybenzoate dehydrogenase (EC 1.3.1.67), no gene assigned.
- O2 + 4-Methylcatechol → H+ + 2-Hydroxy-5-methyl-cis,cis-muconic semialdehyde in the cytosol. Catechol 2 3 dioxygenase (EC 1.13.11.2), encoded by BCM27_RS21870 [WP_004022303_1].
- H2O + NAD+ + 2-Hydroxy-5-methyl-cis,cis-muconic semialdehyde → 2 H+ + NADH + 2-Hydroxy-5-methyl-cis,cis-muconate in the cytosol. 2 Hydroxymuconate semialdehyde (EC 1.2.1.85), encoded by BCM27_RS21885 [WP_004022307_1].
- 2-Hydroxy-5-methyl-cis,cis-muconate ⇌ 2-oxo-5-methyl-cis-muconate in the cytosol. 4 oxalocrotonate tautomerase  pXylene (EC 5.3.2.6), encoded by BCM27_RS21910 [WP_081487025_1].
- H+ + 2-oxo-5-methyl-cis-muconate → CO2 + 2-Hydroxy-cis-hex-2,4-dienoate in the cytosol. 4 oxalocrotonate decarboxylase p xylene (EC 4.1.1.77), encoded by trhA [WP_004019368_1].
- H2O + 2-Hydroxy-cis-hex-2,4-dienoate → 4-Hydroxy-2-oxohexanoic acid in the cytosol. 2 oxopent 4 enoate hydratase p xylene (EC 4.2.1.132), encoded by BCM27_RS21920 [WP_033204821_1].
- 4-Hydroxy-2-oxohexanoic acid → Propanal + Pyruvate in the cytosol. 4-hydroxy-2-oxopentanoate aldolase(p-xylene) (EC 4.1.3.43), encoded by dmpG [WP_004022305_1].
- H2O + 2-Hydroxy-5-methyl-cis,cis-muconic semialdehyde → Formate + H+ + 2-Hydroxy-cis-hex-2,4-dienoate in the cytosol. 2 hydroxymuconic semi aldehyde  p xylene (EC 3.7.1.9), encoded by BCM27_RS25350 [WP_004023286_1].
- H+ + NADH + O2 + Toluene → H2O + NAD+ + Benzyl alcohol in the cytosol. Toluene monooxygenase  pWW0 (EC 1.14.13, 1.14.13.), encoded by BCM27_RS14965 [WP_004019855_1] and BCM27_RS21935 [WP_004022317_1].

Subsystem: Aromatic Compounds Degradation, Toluene Pathway